GCA_002222615.2 (dienerlab/2026_strain_course): heptadecane biosynthesis
Organism: an organism or community that the file does not name
4 reactions and 1 gene.

- ATP + ACP + Myristic acid -> H+ + AMP + PPi + Myristoyl-ACP in the cytosol. myristate-[acyl-carrier-protein] ligase (EC 6.2.1.20), encoded by CP022412_2_980. MetaNetX MNXR117985.
- ATP + ACP + ddca -> H+ + AMP + PPi + Dodecanoyl-ACP in the cytosol. laurate-[acyl-carrier-protein] ligase (EC 6.2.1.20), encoded by CP022412_2_980. MetaNetX MNXR117984.
- ATP + ACP + Decanoate -> H+ + AMP + PPi + Decanoyl-ACP in the cytosol. acyl-[acyl-carrier-protein] synthetase  (n-C10:0) (EC 6.2.1.20), encoded by CP022412_2_980.
- ATP + ACP + octanoate -> H+ + AMP + PPi + Octanoyl-ACP in the cytosol. acyl-[acyl-carrier-protein] synthetase  (n-C8:0) (EC 6.2.1.20), encoded by CP022412_2_980. MetaNetX MNXR121825.